One subsystem of C4GEM_v3 (hageman/DigiGEM), a genome-scale metabolic model of an organism or community that the file does not name: 42 reactions.

reaction | equation | compartment | EC | gene rule | PMID
glycosyl hydrolase family 31, located in endomembrane system | H2O + Maltose => 2 alpha-D-Glucose | cytosol | 3.2.1.20 | - | -
hexokinase, putative | ATP + alpha-D-Glucose => ADP + alpha-D-Glucose 6-phosphate | cytosol | 2.7.1.2 | - | -
phosphoglucomutase, cytoplasmic, putative / glucose phosphomutase, putative | D-Glucose 1-phosphate <=> alpha-D-Glucose 6-phosphate | cytosol | - | - | -
glycosyl transferase family 20 protein / trehalose-phosphatase family protein | UDP-glucose + alpha-D-Glucose 6-phosphate => UDP + alpha,alpha'-Trehalose 6-phosphate | cytosol | 2.4.1.15 | - | -
glycosyl transferase family 20 protein / trehalose-phosphatase family protein | H2O + alpha,alpha'-Trehalose 6-phosphate => Orthophosphate + alpha,alpha-Trehalose | cytosol | 2.4.1.15 | - | -
glycosyl hydrolase family protein 37 / trehalase, putative | H2O + alpha,alpha-Trehalose => 2 D-Glucose | cytosol | 3.2.1.28 | - | -
glucose-6-phosphate isomerase, putative | alpha-D-Glucose 6-phosphate <=> beta-D-Fructose 6-phosphate | cytosol | 5.3.1.9 | - | -
sucrose-phosphate synthase, putative | UDP-glucose + beta-D-Fructose 6-phosphate => Sucrose 6-phosphate + UDP | cytosol | 2.4.1.14 | - | -
Sucrose-6-phosphate phosphohydrolase | H2O + Sucrose 6-phosphate => Orthophosphate + Sucrose | cytosol | - | - | -
beta-fructosidase (BFRUCT4) / beta-fructofuranosidase / invertase, vacuolar | H2O + Sucrose => alpha-D-Glucose + beta-D-Fructose | cytosol | - | - | -
pfkB-type carbohydrate kinase family protein | ATP + beta-D-Fructose => ADP + beta-D-Fructose 6-phosphate | cytosol | 2.7.1.4 | - | -
sucrose synthase, putative / sucrose-UDP glucosyltransferase, putative | D-Fructose + UDP-glucose <=> Sucrose + UDP | cytosol | 2.4.1.13 | - | -
beta-fructosidase (BFRUCT4) / beta-fructofuranosidase / invertase, vacuolar | H2O + Sucrose 6-phosphate => alpha-D-Glucose 6-phosphate + beta-D-Fructose | cytosol | 3.2.1.26 | - | -
NAD+ phosphohydrolase | H2O + NAD+ => AMP + Nicotinamide D-ribonucleotide | cytosol | - | - | -
glycosyl hydrolase family 17 protein | H2O => D-Glucose | cytosol | 3.2.1.39 | - | -
RuvB DNA helicase-related protein | ATP + H2O => ADP + Orthophosphate | cytosol | 3.6.1.- | - | -
glucoamylase | Dextrin + H2O => 2 alpha-D-Glucose | cytosol | - | - | -
exopolygalacturonase / galacturan 1,4-alpha-galacturonidase (PGA3) / pectinase | H2O => D-Galacturonate | cytosol | 3.2.1.15 | - | -
pectinesterase family protein | H2O + Pectin => Methanol + Pectate | cytosol | 3.1.1.11 | - | -
glycosyl hydrolase family 3 protein | D-Glucoside + H2O => ROH + alpha-D-Glucose | cytosol | 3.2.1.21 | - | -
glycoside hydrolase family 77 protein, located in cytosol | Maltose => Amylose + Glucose | cytosol | 2.4.1.25 | - | -
glycosyl hydrolase family 3 protein | Cellobiose + H2O => 2 beta-D-Glucose | cytosol | 3.2.1.21 | - | -
alpha-xylosidase, putative; located in endomembrane system | H2O + Maltose => 2 alpha-D-Glucose | plastid | 3.2.1.20 | - | -
UDP-glucose 6-dehydrogenase, putative | H2O + 2 NAD+ + UDP-glucose => H+ + 2 NADH + UDP-glucuronate | cytosol | 1.1.1.22 | - | -
UDP-glucuronate decarboxylase | UDP-glucuronate => CO2 + UDP-D-xylose | cytosol | - | - | -
1,4-beta-D-xylan synthase | UDP-D-xylose => 1,4-beta-D-Xylan + UDP | cytosol | - | - | -
xylan 1,4-beta-xylosidase | 1,4-beta-D-Xylan + H2O => D-Xylose | cytosol | - | - | -
UDP-glucose pyrophosphorylase | D-Glucose 1-phosphate + UTP => Pyrophosphate + UDP-glucose | cytosol | 2.7.7.9 | - | -
cellulose synthase | UDP-glucose => Cellulose + UDP | cytosol | 2.4.1.12 | - | -
glycosyl hydrolase family 9 protein | 2 Cellulose + H2O => Cellobiose | cytosol | - | - | -
glycosyl hydrolase family 3 protein | Cellulose + H2O => beta-D-Glucose | cytosol | 3.2.1.21 | - | -
glucose-1-phosphate adenylyltransferase, putative / ADP-glucose pyrophosphorylase, putative (APS2) | ATP + D-Glucose 1-phosphate <=> ADP-glucose + Pyrophosphate | cytosol | 2.7.7.27 | - | -
ADP-sugar diphosphatase | ADP-glucose + H2O => AMP + D-Glucose 1-phosphate | cytosol | - | - | -
glucose-1-phosphate adenylyltransferase, putative / ADP-glucose pyrophosphorylase, putative (APS2) | ATP + D-Glucose 1-phosphate <=> ADP-glucose + Pyrophosphate | plastid | 2.7.7.27 | - | -
starch synthase | ADP-glucose => ADP + Amylose | plastid | - | - | -
1,4-alpha-glucan branching enzyme / starch branching enzyme class II (SBE2-1) | 2 Amylose => Starch | plastid | 2.4.1.18 | - | -
alpha-amylase, AMY3, putative / 1,4-alpha-D-glucan glucanohydrolase, putative | Starch => Dextrin | plastid | 3.2.1.1 | - | -
[matodextrin has been excluded, C unbalanced]beta-amylase (BMY1) / 1,4-alpha-D-glucan maltohydrolase | Starch => Maltose | plastid | 3.2.1.2 | - | -
glycosyl hydrolase family 77 (4-alpha-glucanotransferase); DPE1, chloroplastic | Maltose => Amylose + Glucose | plastid | 2.4.1.25 | - | -
glucan phosphorylase, putative | Amylose + Orthophosphate => D-Glucose 1-phosphate | plastid | 2.4.1.1 | - | -
phosphoglucomutase, cytoplasmic, putative / glucose phosphomutase, putative | D-Glucose 1-phosphate <=> alpha-D-Glucose 6-phosphate | plastid | - | - | -
glucose-6-phosphate isomerase, putative | alpha-D-Glucose 6-phosphate <=> beta-D-Fructose 6-phosphate | plastid | 5.3.1.9 | - | -

Subsystem: Starch and sucrose metabolism